Exchange and demand reactions in Lactobacillus crispatus
Subsystem of Lactobacillus crispatus strain UMNLC8 (Tjmoutinho/Lactobacillus), a genome-scale metabolic model of Lactobacillus crispatus. It holds 90 reactions.

Boundary reactions, extracellular, both ways: H+; L-methionine R-oxide; Pb; Glycine; L-alanylglycine; ala-L-Thr-L; ala-L-glu-L; Salicin; Cd2+; GLUM; D-Fructose; Glycerol-3-phosphate; H2O; Cu2+; D-Mannitol; Cys-Gly; Maltose; Glycerol; Gly-Met; Phosphate; L-Methionine; Zn2+; ala-L-asp-L; Sucrose; Dulcose; Gly-Phe; D-Serine; L-Serine; D-Methionine; N-Acetyl-D-glucosamine; Gly-Cys; Ursin; XAN; Gly-Gln; Riboflavin; Amylotriose; Sorbitol; D-Alanine; Mg; L-Malate; Na+; D-Mannose; Gly-Tyr; fe3; Co2+; L-Methionine S-oxide; 2-Oxoglutarate; Hg2+; Ala-Leu; gly-asp-L; D-Glucose; TRHL; HYXN; gly-pro-L; Maltohexaose; Gly-Leu; O2; gly-glu-L; Ala-Gln; Uracil; L-Glutamine; met-L-ala-L; gly-asn-L; K+; Ala-His; Thiamin; CELB; CO2; Putrescine; Dephospho-CoA; L-Tryptophan; CoA; L-Valine; ocdca; Cobinamide; Ca2+; L-Isoleucine; Spermidine; NADP; Menaquinone 7; L-Lysine; Cl-; L-Arginine; Sulfate; Folate; Guanosine; Heme; Mn2+; meso-2,6-Diaminopimelate.

Boundary reactions, cytosol, both ways: Biomass.